A KEGG organism pathway
Organism: Cronobacter sakazakii ATCC BAA-894 (Prokaryotes > Bacteria > Enterobacteria > Cronobacter)
Projected from a reference pathway through KEGG orthologs, so not all of it need apply to this organism.

Genes:
  ESA_03690: hypothetical protein [K03043; EC 2.7.7.6]
  ESA_03689: hypothetical protein [K03046; EC 2.7.7.6]
  ESA_00031: hypothetical protein [K03040; EC 2.7.7.6]
  ESA_04077: hypothetical protein [K03060; EC 2.7.7.6]

The pathway described above: RNA polymerase - Cronobacter sakazakii ATCC BAA-894
KEGG pathway esa03020
Class: Genetic Information Processing > Transcription
